model (lightning-sagar/NRNB_demo): Threonine and Lysine Metabolism
Organism: an organism or community that the file does not name
17 reactions and 25 genes.
The model file names no subsystems; reactions are grouped by the subsystem or pathway that their identifiers have in BiGG, VMH, KEGG or MetaCyc, so a group may be only a fragment of its pathway.

1. Aspartate kinase, EC 2.7.2.4
   L-Aspartate + ATP <-> 4-Phospho-L-aspartate + ADP  (cytosol)
   Genes: NC_000913_3_2 or NC_000913_3_3861 or NC_000913_3_3936
   Rhea 23776, 23777; KEGG R00480; MetaNetX MNXR96085

2. Aspartate-semialdehyde dehydrogenase, EC 1.2.1.11
   L-Aspartate 4-semialdehyde + NADP+ + Phosphate <-> 4-Phospho-L-aspartate + H+ + NADPH  (cytosol)
   Genes: NC_000913_3_2289 or NC_000913_3_3361
   Rhea 24284, 24285; KEGG R02291; MetaNetX MNXR96039

3. L-allo-threonine dehydrogenase, EC 1.1.1.381
   L-Allo-threonine + NADP+ <-> L-2-Amino-3-oxobutanoate + H+ + NADPH  (cytosol)
   Genes: NC_000913_3_1516
   Rhea 30055, 30056; KEGG R10851; MetaNetX MNXR96121

4. Homoserine dehydrogenase (NADPH), EC 1.1.1.3
   L-Homoserine + NADP+ <-> L-Aspartate 4-semialdehyde + H+ + NADPH  (cytosol)
   Genes: NC_000913_3_2 or NC_000913_3_3861
   Rhea 15761, 15762; KEGG R01775; MetaNetX MNXR100734

5. Dihydrodipicolinate synthase
   L-Aspartate 4-semialdehyde + Pyruvate -> 2,3-Dihydrodipicolinate + 2 H2O + H+  (cytosol)
   Genes: NC_000913_3_2444
   Rhea 14845, 14846; MetaNetX MNXR125801

6. Dihydrodipicolinate reductase (NADPH), EC 1.3.1.26
   2,3-Dihydrodipicolinate + H+ + NADPH -> NADP+ + 2,3,4,5-Tetrahydrodipicolinate  (cytosol)
   Genes: NC_000913_3_29
   MetaNetX MNXR134418

7. Tetrahydrodipicolinate succinylase, EC 2.3.1.117
   H2O + Succinyl-CoA + 2,3,4,5-Tetrahydrodipicolinate -> CoA + N-Succinyl-2-L-amino-6-oxoheptanedioate  (cytosol)
   Genes: NC_000913_3_160
   Rhea 17325, 17326; KEGG R04365; MetaNetX MNXR104806

8. Succinyldiaminopimelate transaminase, EC 2.6.1.17
   2-Oxoglutarate + N-Succinyl-LL-2,6-diaminoheptanedioate <-> L-Glutamate + N-Succinyl-2-L-amino-6-oxoheptanedioate  (cytosol)
   Genes: NC_000913_3_1278 or NC_000913_3_1726 or NC_000913_3_2617 or NC_000913_3_3289 or NC_000913_3_883
   Rhea 11960, 11961; KEGG R04475; MetaNetX MNXR104301

9. Homoserine kinase, EC 2.7.1.39
   ATP + L-Homoserine -> ADP + H+ + O-Phospho-L-homoserine  (cytosol)
   Genes: NC_000913_3_3
   Rhea 13985, 13986; KEGG R01771; MetaNetX MNXR100737

10. Threonine synthase, EC 4.2.3.1
   H2O + O-Phospho-L-homoserine -> Phosphate + L-Threonine  (cytosol)
   Genes: NC_000913_3_4
   Rhea 10840, 10841; KEGG R01466; MetaNetX MNXR104846

11. Threonine aldolase, EC 4.1.2.48, 4.1.2.5
   L-Threonine -> Acetaldehyde + Glycine  (cytosol)
   Genes: NC_000913_3_2518 or NC_000913_3_847
   Rhea 19625, 19626; KEGG R00751; MetaNetX MNXR104833

12. Phospho-L-threonine phosphatase (periplasmic), EC 3.1.3
   H2O + L-Threonine O-3-phosphate -> Phosphate + L-Threonine  (periplasm)
   Genes: NC_000913_3_376 or NC_000913_3_3971
   Rhea 30579, 30580; MetaNetX MNXR103332

13. Succinyl-diaminopimelate desuccinylase, EC 3.5.1.18
   H2O + N-Succinyl-LL-2,6-diaminoheptanedioate -> LL-2,6-Diaminoheptanedioate + Succinate  (cytosol)
   Genes: NC_000913_3_2436
   Rhea 22608, 22609; KEGG R02734; MetaNetX MNXR104300

14. Diaminopimelate epimerase, EC 5.1.1.7
   LL-2,6-Diaminoheptanedioate <-> Meso-2,6-Diaminoheptanedioate  (cytosol)
   Genes: NC_000913_3_3733
   Rhea 15393, 15394; KEGG R02735; MetaNetX MNXR97143

15. Diaminopimelate decarboxylase, EC 4.1.1.20
   Meso-2,6-Diaminoheptanedioate + H+ -> CO2 + L-Lysine  (cytosol)
   Genes: NC_000913_3_2788
   Rhea 15101, 15102; KEGG R00451; MetaNetX MNXR97141

16. Lysine decarboxylase, EC 4.1.1.18
   H+ + L-Lysine -> 1,5-Diaminopentane + CO2  (cytosol)
   Genes: NC_000913_3_181 or NC_000913_3_4050
   Rhea 22352, 22353; KEGG R00462; MetaNetX MNXR101256

17. L-allo-Threonine Aldolase
   L-Allo-threonine -> Acetaldehyde + Glycine  (cytosol)
   Genes: NC_000913_3_2518 or NC_000913_3_847